Pathway: Metabolic pathways - Hetaerina americana (American ruby spot damselfly) (part 4 of 9)
KEGG pathway hamr01100
Organism: Hetaerina americana (American ruby spot damselfly) (Eukaryotes > Animals > Insects > other Insecta)
Genes are placed on KEGG's reference pathway by orthology. The organism may not use every step.

[Glutathione biosynthesis, glutamate => glutathione (module M00118, complete in this genome)]
1) L-Glutamate <=> gamma-L-Glutamyl-L-cysteine. ATP + L-Glutamate + L-Cysteine <=> ADP + Orthophosphate + gamma-L-Glutamyl-L-cysteine (R00894, EC 6.3.2.2). Catalysed by glutamate---cysteine ligase catalytic subunit: Gclc (139689306); glutamate---cysteine ligase regulatory subunit: 139689399, 139697233, 139697236.
2) gamma-L-Glutamyl-L-cysteine <=> Glutathione. ATP + gamma-L-Glutamyl-L-cysteine + Glycine <=> ADP + Orthophosphate + Glutathione (R00497, EC 6.3.2.3). Catalysed by glutathione synthase: 139694008.

[Sphingosine degradation (module M00100, complete in this genome)]
1) Sphingosine <=> Sphingosine 1-phosphate. Sphingosine + ATP <=> Sphingosine 1-phosphate + ADP (R01926, EC 2.7.1.91). Catalysed by sphingosine kinase: 139696206.
2) Sphingosine 1-phosphate <=> Ethanolamine phosphate. Sphingosine 1-phosphate <=> Ethanolamine phosphate + Hexadecenal (R06516, EC 4.1.2.27). Catalysed by sphinganine-1-phosphate aldolase: Sply (139687107).

[Glycogen degradation, glycogen => glucose-6P (module M00855, complete in this genome)]
1) Starch <=> D-Glucose 1-phosphate. Starch + Orthophosphate <=> Amylose + D-Glucose 1-phosphate (R02111, EC 2.4.1.1). Catalysed by glycogen phosphorylase: Glyp (139699977); glycogen debranching enzyme: 139690803.
2) D-Glucose 1-phosphate <=> D-Glucose 6-phosphate (R08639, EC 5.4.2.2). Catalysed by phosphoglucomutase: Pgm1.

[GDP-L-Fuc biosynthesis, GDP-Man => GDP-L-Fuc (module M01016, complete in this genome)]
1) GDP-mannose <=> GDP-4-dehydro-6-deoxy-D-mannose. GDP-mannose <=> GDP-4-dehydro-6-deoxy-D-mannose + H2O (R00888, EC 4.2.1.47). Catalysed by GDPmannose 4,6-dehydratase: Gmd (139690295).
2) GDP-4-dehydro-6-deoxy-D-mannose <=> GDP-L-fucose. GDP-L-fucose + NADP+ <=> GDP-4-dehydro-6-deoxy-D-mannose + NADPH + H+ (R05692, EC 1.1.1.271). Catalysed by GDP-L-fucose synthase: Gmer (139688427).

[GPI-anchor biosynthesis, core oligosaccharide (module M00065, partly present)]
1) 1-Phosphatidyl-D-myo-inositol <=> (GlcNAc)1 (Ino-P)1. UDP-N-acetyl-D-glucosamine + 1-Phosphatidyl-D-myo-inositol <=> UDP + G00143 (R05916, EC 2.4.1.198). Catalysed by phosphatidylinositol N-acetylglucosaminyltransferase subunit A: PIG-A (139694565); phosphatidylinositol N-acetylglucosaminyltransferase subunit Q: PIG-Q (139685438); phosphatidylinositol N-acetylglucosaminyltransferase subunit P: PIG-P (139696653).
2) (GlcNAc)1 (Ino-P)1 <=> (GlcN)1 (Ino-P)1. G00143 + H2O <=> G00144 + Acetate (R05917, EC 3.5.1.89). Catalysed by N-acetylglucosaminylphosphatidylinositol deacetylase: PIG-L (139694207).
3) (GlcN)1 (Ino-P)1 <=> (GlcN)1 (Ino(acyl)-P)1. G00144 + Palmitoyl-CoA <=> G00145 + CoA (R05918, EC 2.3.-.-). Catalysed by glucosaminylphosphatidylinositol acyltransferase: 139692785.
4) (GlcN)1 (Ino(acyl)-P)1 <=> (GlcN)1 (Ino(acyl)-P)1 (Man)1. Dolichyl phosphate D-mannose + G00145 <=> Dolichyl phosphate + G00146 (R05919, EC 2.4.1.-). Catalysed by GPI mannosyltransferase 1 subunit M: PIG-M (139688062); GPI mannosyltransferase 1 subunit X: 139690124.
5) (GlcN)1 (Ino(acyl)-P)1 (Man)1 <=> (GlcN)1 (Ino(acyl)-P)1 (Man)2. G00146 + Dolichyl phosphate D-mannose <=> G13128 + Dolichyl phosphate (R12350, EC 2.4.1.-). Catalysed by GPI mannosyltransferase 2: PIG-V (139687528).
6) (GlcN)1 (Ino(acyl)-P)1 (Man)2 <=> (GlcN)1 (Ino(acyl)-P)1 (Man)2 (EtN)1 (P)1. G13128 + Phosphatidylethanolamine <=> G00148 + 1,2-Diacyl-sn-glycerol (R12351, EC 2.7.-.-). Catalysed by GPI ethanolamine phosphate transferase 1: PIG-N (139690194).
7) (GlcN)1 (Ino(acyl)-P)1 (Man)2 (EtN)1 (P)1 <=> (GlcN)1 (Ino(acyl)-P)1 (Man)3 (EtN)1 (P)1. Dolichyl phosphate D-mannose + G00148 <=> Dolichyl phosphate + G00149 (R05922, EC 2.4.1.-). Catalysed by GPI mannosyltransferase 3: PIG-B (139685611).
8) (GlcN)1 (Ino(acyl)-P)1 (Man)3 (EtN)1 (P)1 <=> (GlcN)1 (Ino(acyl)-P)1 (Man)3 (EtN)2 (P)2. Phosphatidylethanolamine + G00149 <=> 1,2-Diacyl-sn-glycerol + G13044 (R08107, EC 2.7.-.-). Catalysed by GPI ethanolamine phosphate transferase 3 subunit O: PIG-O (139687310).
9) (GlcN)1 (Ino(acyl)-P)1 (Man)3 (EtN)2 (P)2 <=> (GlcN)1 (Ino(acyl)-P)1 (Man)3 (EtN)3 (P)3. Phosphatidylethanolamine + G13044 <=> 1,2-Diacyl-sn-glycerol + G13152 (R12702, EC 2.7.-.-). Catalysed by ethanolamine phosphate transferase 2 subunit G: PIG-G (139697374).

[Tetrahydrofolate biosynthesis, GTP => THF (module M00126, partly present)]
1) GTP <=> Formamidopyrimidine nucleoside triphosphate. Reaction R00428 (139695153, 139695254), as in step 1 of module M00842.
2) Formamidopyrimidine nucleoside triphosphate <=> 2,5-Diaminopyrimidine nucleoside triphosphate. Reaction R05046 (139695153, 139695254), as in step 2 of module M00842.
3) 2,5-Diaminopyrimidine nucleoside triphosphate <=> 2,5-Diamino-6-(5'-triphosphoryl-3',4'-trihydroxy-2'-oxopentyl)-amino-4-oxopyrimidine. Reaction R05048 (139695153, 139695254), as in step 3 of module M00842.
4) 2,5-Diamino-6-(5'-triphosphoryl-3',4'-trihydroxy-2'-oxopentyl)-amino-4-oxopyrimidine <=> 7,8-Dihydroneopterin 3'-triphosphate. Reaction R04639 (139695153, 139695254), as in step 4 of module M00842.
5) 7,8-Dihydroneopterin 3'-triphosphate <=> Dihydroneopterin phosphate. Reaction R04638. No gene is listed for this step.
6) Dihydroneopterin phosphate <=> 7,8-Dihydroneopterin. Reaction R04621. No gene is listed for this step.
  Alternative to steps 5-6: 7,8-Dihydroneopterin 3'-triphosphate <=> 7,8-Dihydroneopterin. 7,8-Dihydroneopterin 3'-triphosphate + 3 H2O <=> 7,8-Dihydroneopterin + 3 Orthophosphate (R04620, EC 3.1.3.1). Catalysed by alkaline phosphatase: 139686110, 139689945, 139691367, 139691825, 139692065, 139692332, 139692459, 139692462, 139692505, 139698339.
7) 7,8-Dihydroneopterin <=> 6-(Hydroxymethyl)-7,8-dihydropterin. Reaction R03504. No gene is listed for this step.
8) 6-(Hydroxymethyl)-7,8-dihydropterin <=> 6-Hydroxymethyl-7,8-dihydropterin diphosphate. Reaction R03503. No gene is listed for this step.
9) From the product of step 7: 6-(Hydroxymethyl)-7,8-dihydropterin <=> Dihydropteroate. Reaction R03066. No gene is listed for this step.
10) From the product of step 8: 6-Hydroxymethyl-7,8-dihydropterin diphosphate <=> Dihydropteroate. Reaction R03067. No gene is listed for this step.
11) Dihydropteroate <=> Dihydrofolate. ATP + Dihydropteroate + L-Glutamate <=> ADP + Orthophosphate + Dihydrofolate (R02237, EC 6.3.2.17). Catalysed by folylpolyglutamate synthase: 139697435.
12) Dihydrofolate <=> Tetrahydrofolate. Tetrahydrofolate + NAD+ <=> Dihydrofolate + NADH + H+ (R00936, EC 1.5.1.3). Catalysed by dihydrofolate reductase: Dhfr (139701022). Alternatively: Tetrahydrofolate + NADP+ <=> Dihydrofolate + NADPH + H+ (R00939, EC 1.5.1.3). Catalysed by dihydrofolate reductase: Dhfr.

[Methionine salvage pathway (module M00034, partly present)]
1) L-Methionine <=> S-Adenosyl-L-methionine. Reaction R00177 (Sam-S, Ufm1), as in step 1 of module M00035.
2) S-Adenosyl-L-methionine <=> S-Adenosylmethioninamine. S-Adenosyl-L-methionine + H+ <=> S-Adenosylmethioninamine + CO2 (R00178, EC 4.1.1.50). Catalysed by S-adenosylmethionine decarboxylase: SamDC (139685684).
3) S-Adenosylmethioninamine <=> 5'-Methylthioadenosine. S-Adenosylmethioninamine + Putrescine <=> 5'-Methylthioadenosine + Spermidine (R01920, EC 2.5.1.16). Catalysed by spermidine synthase: SpdS (139698661).
4) 5'-Methylthioadenosine <=> 5-Methylthio-D-ribose. Reaction R01401. No gene is listed for this step.
5) 5-Methylthio-D-ribose <=> S-Methyl-5-thio-D-ribose 1-phosphate. Reaction R04143. No gene is listed for this step.
  Alternative to steps 4-5: 5'-Methylthioadenosine <=> S-Methyl-5-thio-D-ribose 1-phosphate. 5'-Methylthioadenosine + Orthophosphate <=> Adenine + S-Methyl-5-thio-D-ribose 1-phosphate (R01402, EC 2.4.2.28). Catalysed by 5'-methylthioadenosine phosphorylase: 139700178.
6) S-Methyl-5-thio-D-ribose 1-phosphate <=> S-Methyl-5-thio-D-ribulose 1-phosphate (R04420, EC 5.3.1.23). Catalysed by methylthioribose-1-phosphate isomerase: 139690758.
7) S-Methyl-5-thio-D-ribulose 1-phosphate <=> 2,3-Diketo-5-methylthiopentyl-1-phosphate. S-Methyl-5-thio-D-ribulose 1-phosphate <=> 2,3-Diketo-5-methylthiopentyl-1-phosphate + H2O (R07392, EC 4.2.1.109). Catalysed by methylthioribulose-1-phosphate dehydratase: 139687851.
8) 2,3-Diketo-5-methylthiopentyl-1-phosphate <=> 2-Hydroxy-3-keto-5-methylthiopentenyl-1-phosphate. Reaction R07393. No gene is listed for this step.
9) 2-Hydroxy-3-keto-5-methylthiopentenyl-1-phosphate <=> 1,2-Dihydroxy-5-(methylthio)pent-1-en-3-one. Reaction R07394. No gene is listed for this step.
10) 1,2-Dihydroxy-5-(methylthio)pent-1-en-3-one <=> 4-Methylthio-2-oxobutanoic acid. 1,2-Dihydroxy-5-(methylthio)pent-1-en-3-one + Oxygen <=> 4-Methylthio-2-oxobutanoic acid + Formate (R07364, EC 1.13.11.54). Catalysed by 1,2-dihydroxy-3-keto-5-methylthiopentene dioxygenase: Adi1 (139687956).
11) 4-Methylthio-2-oxobutanoic acid <=> L-Methionine. 4-Methylthio-2-oxobutanoic acid + L-Glutamate <=> L-Methionine + 2-Oxoglutarate (R07396, EC 2.6.1.5). Catalysed by tyrosine aminotransferase: Tat.

[Photorespiration (module M00532, partly present)]
1) D-Ribulose 1,5-bisphosphate <=> 2-Phosphoglycolate + 3-Phospho-D-glycerate. Reaction R03140. No gene is listed for this step.
2) 2-Phosphoglycolate <=> Glycolate. 2-Phosphoglycolate + H2O <=> Glycolate + Orthophosphate (R01334, EC 3.1.3.18). Catalysed by phosphoglycolate phosphatase: 139693352.
3) Glycolate + Oxygen <=> Glyoxylate + Hydrogen peroxide (R00475, EC 1.1.3.15). Catalysed by (S)-2-hydroxy-acid oxidase: Hao (139687334).
4) Hydrogen peroxide => Oxygen. 2 Hydrogen peroxide <=> Oxygen + 2 H2O (R00009, EC 1.11.1.6). Catalysed by catalase: Cat (139692227).
5) From the product of step 3: Glyoxylate + L-Glutamate <=> 2-Oxoglutarate + Glycine. Glycine + 2-Oxoglutarate <=> Glyoxylate + L-Glutamate (R00372, EC 2.6.1.44). Catalysed by alanine-glyoxylate transaminase / (R)-3-amino-2-methylpropionate-pyruvate transaminase: 139696184.
  Alternative to step 5: Glyoxylate <=> Glycine. L-Alanine + Glyoxylate <=> Pyruvate + Glycine (R00369, EC 2.6.1.44). Catalysed by alanine-glyoxylate transaminase / (R)-3-amino-2-methylpropionate-pyruvate transaminase: 139696184.
6) Glycine <=> L-Serine. Reaction R00945 (Shmt, 139697417), as in step 1 of module M00141.
7) L-Serine + Glyoxylate <=> Hydroxypyruvate + Glycine. Reaction R00588. No gene is listed for this step.
8) Hydroxypyruvate <=> D-Glycerate. D-Glycerate + NAD+ <=> Hydroxypyruvate + NADH + H+ (R01388, EC 1.1.1.81). Catalysed by glyoxylate/hydroxypyruvate reductase: 139686093, 139698716. Alternatively: D-Glycerate + NADP+ <=> Hydroxypyruvate + NADPH + H+ (R01392, EC 1.1.1.79, 1.1.1.81). Catalysed by glyoxylate/hydroxypyruvate reductase: 139686093, 139698716.
9) D-Glycerate <=> 3-Phospho-D-glycerate. Reaction R01514. No gene is listed for this step.
10) From the product of step 7: Glycine <=> Ammonia. Reaction R01221 (139690745, 139690165, 139698604, ppl), as in step 4 of module M00621.

[beta-Oxidation, peroxisome, VLCFA (module M00861, partly present)]
1) (6Z,9Z,12Z,15Z,18Z,21Z)-Tetracosahexaenoyl-CoA => (2E,6Z,9Z,12Z,15Z,18Z,21Z)-Tetracosaheptaenoyl-CoA. Reaction R07934. No gene is listed for this step.
2) (2E,6Z,9Z,12Z,15Z,18Z,21Z)-Tetracosaheptaenoyl-CoA => (3R,6Z,9Z,12Z,15Z,18Z,21Z)-3-Hydroxytetracosahexaenoyl-CoA. (3R,6Z,9Z,12Z,15Z,18Z,21Z)-3-Hydroxytetracosahexaenoyl-CoA <=> (2E,6Z,9Z,12Z,15Z,18Z,21Z)-Tetracosaheptaenoyl-CoA + H2O (R07935, EC 4.2.1.119). Catalysed by (3R)-3-hydroxyacyl-CoA dehydrogenase / 3a,7a,12a-trihydroxy-5b-cholest-24-enoyl-CoA hydratase / enoyl-CoA hydratase 2: Mfe2 (139690899).
3) (3R,6Z,9Z,12Z,15Z,18Z,21Z)-3-Hydroxytetracosahexaenoyl-CoA => (6Z,9Z,12Z,15Z,18Z,21Z)-3-Oxotetracosahexaenoyl-CoA. (3R,6Z,9Z,12Z,15Z,18Z,21Z)-3-Hydroxytetracosahexaenoyl-CoA + NAD+ <=> (6Z,9Z,12Z,15Z,18Z,21Z)-3-Oxotetracosahexaenoyl-CoA + NADH + H+ (R07936, EC 1.1.1.-). Catalysed by (3R)-3-hydroxyacyl-CoA dehydrogenase / 3a,7a,12a-trihydroxy-5b-cholest-24-enoyl-CoA hydratase / enoyl-CoA hydratase 2: Mfe2.
4) (6Z,9Z,12Z,15Z,18Z,21Z)-3-Oxotetracosahexaenoyl-CoA => (4Z,7Z,10Z,13Z,16Z,19Z)-Docosahexaenoyl-CoA. (4Z,7Z,10Z,13Z,16Z,19Z)-Docosahexaenoyl-CoA + Acetyl-CoA <=> CoA + (6Z,9Z,12Z,15Z,18Z,21Z)-3-Oxotetracosahexaenoyl-CoA (R07937, EC 2.3.1.176). Catalysed by sterol carrier protein 2: ScpX (139689879).
5) New starting compound: (6Z,9Z,12Z,15Z,18Z)-Tetracosapentaenoyl-CoA => (2E,6Z,9Z,12Z,15Z,18Z)-Tetracosahexaenoyl-CoA. Reaction R07950. No gene is listed for this step.
6) (2E,6Z,9Z,12Z,15Z,18Z)-Tetracosahexaenoyl-CoA => (3R,6Z,9Z,12Z,15Z,18Z)-3-Hydroxytetracosapentaenoyl-CoA. (3R,6Z,9Z,12Z,15Z,18Z)-3-Hydroxytetracosapentaenoyl-CoA <=> (2E,6Z,9Z,12Z,15Z,18Z)-Tetracosahexaenoyl-CoA + H2O (R07951, EC 4.2.1.119). Catalysed by (3R)-3-hydroxyacyl-CoA dehydrogenase / 3a,7a,12a-trihydroxy-5b-cholest-24-enoyl-CoA hydratase / enoyl-CoA hydratase 2: Mfe2.
7) (3R,6Z,9Z,12Z,15Z,18Z)-3-Hydroxytetracosapentaenoyl-CoA => (6Z,9Z,12Z,15Z,18Z)-3-Oxotetracosapentaenoyl-CoA. (3R,6Z,9Z,12Z,15Z,18Z)-3-Hydroxytetracosapentaenoyl-CoA + NAD+ <=> (6Z,9Z,12Z,15Z,18Z)-3-Oxotetracosapentaenoyl-CoA + NADH + H+ (R07952, EC 1.1.1.-). Catalysed by (3R)-3-hydroxyacyl-CoA dehydrogenase / 3a,7a,12a-trihydroxy-5b-cholest-24-enoyl-CoA hydratase / enoyl-CoA hydratase 2: Mfe2.
8) (6Z,9Z,12Z,15Z,18Z)-3-Oxotetracosapentaenoyl-CoA => (4Z,7Z,10Z,13Z,16Z)-Docosapentaenoyl-CoA. (4Z,7Z,10Z,13Z,16Z)-Docosapentaenoyl-CoA + Acetyl-CoA <=> CoA + (6Z,9Z,12Z,15Z,18Z)-3-Oxotetracosapentaenoyl-CoA (R07953, EC 2.3.1.176). Catalysed by sterol carrier protein 2: ScpX.

[beta-Oxidation, peroxisome, tri/dihydroxycholestanoyl-CoA => choloyl/chenodeoxycholoyl-CoA (module M00862, partly present)]
1) (25S)-3alpha,7alpha,12alpha-Trihydroxy-5beta-cholestan-26-oyl-CoA <=> (24E)-3alpha,7alpha,12alpha-Trihydroxy-5beta-cholest-24-enoyl-CoA. Reaction R08735. No gene is listed for this step.
2) (24E)-3alpha,7alpha,12alpha-Trihydroxy-5beta-cholest-24-enoyl-CoA <=> (24R,25R)-3alpha,7alpha,12alpha,24-Tetrahydroxy-5beta-cholestanoyl-CoA. (24R,25R)-3alpha,7alpha,12alpha,24-Tetrahydroxy-5beta-cholestanoyl-CoA <=> (24E)-3alpha,7alpha,12alpha-Trihydroxy-5beta-cholest-24-enoyl-CoA + H2O (R04813, EC 4.2.1.107). Catalysed by (3R)-3-hydroxyacyl-CoA dehydrogenase / 3a,7a,12a-trihydroxy-5b-cholest-24-enoyl-CoA hydratase / enoyl-CoA hydratase 2: Mfe2.
3) (24R,25R)-3alpha,7alpha,12alpha,24-Tetrahydroxy-5beta-cholestanoyl-CoA <=> 3alpha,7alpha,12alpha-Trihydroxy-5beta-24-oxocholestanoyl-CoA. (24R,25R)-3alpha,7alpha,12alpha,24-Tetrahydroxy-5beta-cholestanoyl-CoA + NAD+ <=> 3alpha,7alpha,12alpha-Trihydroxy-5beta-24-oxocholestanoyl-CoA + NADH + H+ (R04812, EC 1.1.1.-). Catalysed by (3R)-3-hydroxyacyl-CoA dehydrogenase / 3a,7a,12a-trihydroxy-5b-cholest-24-enoyl-CoA hydratase / enoyl-CoA hydratase 2: Mfe2.
4) 3alpha,7alpha,12alpha-Trihydroxy-5beta-24-oxocholestanoyl-CoA <=> Choloyl-CoA. Propanoyl-CoA + Choloyl-CoA <=> CoA + 3alpha,7alpha,12alpha-Trihydroxy-5beta-24-oxocholestanoyl-CoA (R03719, EC 2.3.1.176). Catalysed by sterol carrier protein 2: ScpX.
5) New starting compound: (25S)-3alpha,7alpha-Dihydroxy-5beta-cholestanoyl-CoA <=> (24E)-3alpha,7alpha-Dihydroxy-5beta-cholest-24-enoyl-CoA. Reaction R08740. No gene is listed for this step.
6) (24E)-3alpha,7alpha-Dihydroxy-5beta-cholest-24-enoyl-CoA <=> (24R,25R)-3alpha,7alpha,24-Trihydroxy-5beta-cholestanoyl-CoA. (24E)-3alpha,7alpha-Dihydroxy-5beta-cholest-24-enoyl-CoA + H2O <=> (24R,25R)-3alpha,7alpha,24-Trihydroxy-5beta-cholestanoyl-CoA (R04809, EC 4.2.1.107). Catalysed by (3R)-3-hydroxyacyl-CoA dehydrogenase / 3a,7a,12a-trihydroxy-5b-cholest-24-enoyl-CoA hydratase / enoyl-CoA hydratase 2: Mfe2.
7) (24R,25R)-3alpha,7alpha,24-Trihydroxy-5beta-cholestanoyl-CoA <=> 3alpha,7alpha-Dihydroxy-5beta-24-oxocholestanoyl-CoA. (24R,25R)-3alpha,7alpha,24-Trihydroxy-5beta-cholestanoyl-CoA + NAD+ <=> 3alpha,7alpha-Dihydroxy-5beta-24-oxocholestanoyl-CoA + NADH + H+ (R04810, EC 1.1.1.-). Catalysed by (3R)-3-hydroxyacyl-CoA dehydrogenase / 3a,7a,12a-trihydroxy-5b-cholest-24-enoyl-CoA hydratase / enoyl-CoA hydratase 2: Mfe2.
8) 3alpha,7alpha-Dihydroxy-5beta-24-oxocholestanoyl-CoA <=> Chenodeoxycholoyl-CoA. Propanoyl-CoA + Chenodeoxycholoyl-CoA <=> CoA + 3alpha,7alpha-Dihydroxy-5beta-24-oxocholestanoyl-CoA (R04811, EC 2.3.1.176). Catalysed by sterol carrier protein 2: ScpX.

[Heme biosynthesis, bacteria, glutamyl-tRNA => coproporphyrin III => heme (module M00926, partly present)]
1) L-Glutamyl-tRNA(Glu) <=> (S)-4-Amino-5-oxopentanoate. Reaction R04109. No gene is listed for this step.
2) (S)-4-Amino-5-oxopentanoate <=> 5-Aminolevulinate. Reaction R02272. No gene is listed for this step.
3) 5-Aminolevulinate <=> Porphobilinogen. Reaction R00036 (Pbgs), as in step 2 of module M00868.
4) Porphobilinogen <=> Hydroxymethylbilane. Reaction R00084 (Hmbs), as in step 3 of module M00868.
5) Hydroxymethylbilane <=> Uroporphyrinogen III. Reaction R03165 (139688034), as in step 4 of module M00868.
6) Uroporphyrinogen III <=> Coproporphyrinogen III. Reaction R03197 (Urod), as in step 5 of module M00868.
7) Coproporphyrinogen III <=> Coproporphyrin III. Coproporphyrinogen III + 3 Oxygen <=> Coproporphyrin III + 3 Hydrogen peroxide (R04178, EC 1.3.3.15). Catalysed by protoporphyrinogen/coproporphyrinogen III oxidase: Ppox.
8) Coproporphyrin III <=> Fe-coproporphyrin III. Fe-coproporphyrin III + 2 H+ <=> Coproporphyrin III + Fe2+ (R11329, EC 4.99.1.9). Catalysed by protoporphyrin/coproporphyrin ferrochelatase: FeCH.
9) Fe-coproporphyrin III <=> Heme. Reaction R11522. No gene is listed for this step.

[NAD biosynthesis, tryptophan => quinolinate => NAD (module M00912, partly present)]
1) L-Tryptophan <=> L-Formylkynurenine. L-Tryptophan + Oxygen <=> L-Formylkynurenine (R00678, EC 1.13.11.11). Catalysed by tryptophan 2,3-dioxygenase: v (139697813).
2) L-Formylkynurenine <=> L-Kynurenine. L-Formylkynurenine + H2O <=> Formate + L-Kynurenine (R01959, EC 3.5.1.9). Catalysed by arylformamidase: KFase (139689701).
3) L-Kynurenine <=> 3-Hydroxy-L-kynurenine. L-Kynurenine + Oxygen + NADPH + H+ <=> 3-Hydroxy-L-kynurenine + NADP+ + H2O (R01960, EC 1.14.13.9). Catalysed by kynurenine 3-monooxygenase: cn (139685641).
4) 3-Hydroxy-L-kynurenine <=> 3-Hydroxyanthranilate. 3-Hydroxy-L-kynurenine + H2O <=> 3-Hydroxyanthranilate + L-Alanine (R02668, EC 3.7.1.3). Catalysed by kynureninase: 139698299.
5) 3-Hydroxyanthranilate <=> 2-Amino-3-carboxymuconate semialdehyde. Reaction R02665. No gene is listed for this step.
6) 2-Amino-3-carboxymuconate semialdehyde <=> Quinolinate. Quinolinate + H2O <=> 2-Amino-3-carboxymuconate semialdehyde (R04293). Non-enzymatic.
7) Quinolinate <=> Nicotinate D-ribonucleotide. Reaction R03348. No gene is listed for this step.
8) Nicotinate D-ribonucleotide <=> Deamino-NAD+. ATP + Nicotinate D-ribonucleotide <=> Diphosphate + Deamino-NAD+ (R03005, EC 2.7.7.1, 2.7.7.18). Catalysed by nicotinamide mononucleotide adenylyltransferase: Nmnat (139688253).
9) Deamino-NAD+ <=> NAD+. ATP + Deamino-NAD+ + L-Glutamine + H2O <=> AMP + Diphosphate + NAD+ + L-Glutamate (R00257, EC 6.3.5.1). Catalysed by NAD+ synthase (glutamine-hydrolysing): Nadsyn (139691347).

[Juvenile hormone biosynthesis, insects, farnesyl-PP => juvenile hormone III (module M01047, partly present)]
1) trans,trans-Farnesyl diphosphate <=> (2E,6E)-Farnesol. Reaction R08144. No gene is listed for this step.
2) (2E,6E)-Farnesol <=> 2-trans,6-trans-Farnesal. (2E,6E)-Farnesol + NADP+ <=> 2-trans,6-trans-Farnesal + NADPH + H+ (R03264, EC 1.1.1.216). Catalysed by NADP+-dependent farnesol dehydrogenase: 139688548, 139693340, 139697693, 139700715, 139700724, 139700826.
3) 2-trans,6-trans-Farnesal <=> Farnesoic acid. 2-trans,6-trans-Farnesal + NAD+ + H2O <=> Farnesoic acid + NADH + H+ (R08146, EC 1.2.1.3). Catalysed by aldehyde dehydrogenase (NAD+): 139688547, Aldh, 139700783, 139700902.
4) Farnesoic acid <=> Methyl farnesoate. Farnesoic acid + S-Adenosyl-L-methionine <=> Methyl farnesoate + S-Adenosyl-L-homocysteine (R08147, EC 2.1.1.325). Catalysed by juvenile hormone-III synthase: jhamt (139698908).
5) Methyl farnesoate <=> Juvenile hormone III. Methyl farnesoate + [Reduced NADPH---hemoprotein reductase] + Oxygen <=> Juvenile hormone III + [Oxidized NADPH---hemoprotein reductase] + H2O (R08148, EC 1.14.14.127). Catalysed by methyl farnesoate epoxidase / farnesoate epoxidase: 139692489, 139695233, 139697662, 139697734, 139697736, 139697743, 139697823, 139697864, 139697891, 139698988, 139700723.
6) From the product of step 3: Farnesoic acid <=> Juvenile hormone III acid. Farnesoic acid + [Reduced NADPH---hemoprotein reductase] + Oxygen <=> Juvenile hormone III acid + [Oxidized NADPH---hemoprotein reductase] + H2O (R10925, EC 1.14.14.128). Catalysed by methyl farnesoate epoxidase / farnesoate epoxidase: 139692489, 139695233, 139697662, 139697734, 139697736, 139697743, 139697823, 139697864, 139697891, 139698988, 139700723.
7) Juvenile hormone III acid <=> Juvenile hormone III. Juvenile hormone III acid + S-Adenosyl-L-methionine <=> Juvenile hormone III + S-Adenosyl-L-homocysteine (R08151, EC 2.1.1.325). Catalysed by juvenile hormone-III synthase: jhamt.

[Malonate semialdehyde pathway, propanoyl-CoA => acetyl-CoA (module M00013, partly present)]
1) Propanoyl-CoA <=> Propenoyl-CoA. Electron-transferring flavoprotein + Propanoyl-CoA <=> Reduced electron-transferring flavoprotein + Propenoyl-CoA (R04432, EC 1.3.8.1). Catalysed by butyryl-CoA dehydrogenase: Arc42, 139698627.
2) Propenoyl-CoA <=> 3-Hydroxypropionyl-CoA. 3-Hydroxypropionyl-CoA <=> Propenoyl-CoA + H2O (R03045, EC 4.2.1.17, 4.2.1.-). Catalysed by enoyl-CoA hydratase: Echs1; enoyl-CoA hydratase / long-chain 3-hydroxyacyl-CoA dehydrogenase: Mtpalpha; multifunctional beta-oxidation protein: 139696838.
3) 3-Hydroxypropionyl-CoA <=> 3-Hydroxypropanoate. 3-Hydroxypropanoate + CoA <=> 3-Hydroxypropionyl-CoA + H2O (R03158, EC 3.1.2.4). Catalysed by 3-hydroxyisobutyryl-CoA hydrolase: 139687742, 139697315.
4) 3-Hydroxypropanoate <=> 3-Oxopropanoate. Reaction R01608. No gene is listed for this step.
5) 3-Oxopropanoate <=> Acetyl-CoA. 3-Oxopropanoate + CoA + NAD+ <=> Acetyl-CoA + CO2 + NADH + H+ (R00705, EC 1.2.1.18, 1.2.1.27). Catalysed by malonate-semialdehyde dehydrogenase (acetylating) / methylmalonate-semialdehyde dehydrogenase: 139688402. Alternatively: 3-Oxopropanoate + CoA + NADP+ <=> Acetyl-CoA + CO2 + NADPH + H+ (R00706, EC 1.2.1.18). Catalysed by malonate-semialdehyde dehydrogenase (acetylating) / methylmalonate-semialdehyde dehydrogenase: 139688402.

[N-glycan biosynthesis, complex type (module M00075, partly present)]
1) (GlcNAc)3 (Man)5 (Asn)1 <=> (GlcNAc)3 (Man)3 (Asn)1. G00013 + 2 H2O <=> G00014 + 2 alpha-D-Mannose (R05984, EC 3.2.1.114). Catalysed by alpha-mannosidase II: alpha-Man-IIa (139696814).
2) (GlcNAc)3 (Man)3 (Asn)1 <=> (GlcNAc)4 (Man)3 (Asn)1. UDP-N-acetyl-D-glucosamine + G00014 <=> UDP + G00015 (R05985, EC 2.4.1.143). Catalysed by alpha-1,6-mannosyl-glycoprotein beta-1,2-N-acetylglucosaminyltransferase: Mgat2 (139694108).
3) (GlcNAc)4 (Man)3 (Asn)1 <=> (GlcNAc)5 (Man)3 (Asn)1. UDP-N-acetyl-D-glucosamine + G00015 <=> UDP + G00019 (R05986, EC 2.4.1.144). Catalysed by beta-1,4-mannosyl-glycoprotein beta-1,4-N-acetylglucosaminyltransferase: Mgat3 (139691374).
4) From the product of step 2: (GlcNAc)4 (Man)3 (Asn)1 <=> (GlcNAc)5 (Man)3 (Asn)1. UDP-N-acetyl-D-glucosamine + G00015 <=> UDP + G00020 (R05987, EC 2.4.1.145). Catalysed by alpha-1,3-mannosylglycoprotein beta-1,4-N-acetylglucosaminyltransferase A/B: Mgat4a (139692183).
5) (GlcNAc)5 (Man)3 (Asn)1 <=> (GlcNAc)6 (Man)3 (Asn)1. Reaction R05991. No gene is listed for this step.
6) (GlcNAc)6 (Man)3 (Asn)1 <=> (GlcNAc)7 (Man)3 (Asn)1. Reaction R05992. No gene is listed for this step.
7) From the product of step 2: (GlcNAc)4 (Man)3 (Asn)1 <=> Core fucose. GDP-L-fucose + G00015 <=> GDP + Core fucose (R05988, EC 2.4.1.68). Catalysed by glycoprotein 6-alpha-L-fucosyltransferase: FucT6 (139687617).
8) Core fucose <=> (Gal)2 (GlcNAc)4 (LFuc)1 (Man)3 (Asn)1. Reaction R05989. No gene is listed for this step.
9) (Gal)2 (GlcNAc)4 (LFuc)1 (Man)3 (Asn)1 <=> DS 3. Reaction R05990. No gene is listed for this step.

[Heparan sulfate degradation (module M00078, partly present)]
1) Heparan sulfate <=> (GlcA)2 (GlcN)1 (GlcNAc)1 (LIdoA)1 (S)4. Heparan sulfate + H2O <=> Heparan sulfate + G13034 (R07811, EC 3.2.1.166). Catalysed by heparanase: 139688235.
2) (GlcA)2 (GlcN)1 (GlcNAc)1 (LIdoA)1 (S)4 <=> (GlcA)2 (GlcN)1 (GlcNAc)1 (LIdoA)1 (S)3. Reaction R07812. No gene is listed for this step.
3) (GlcA)2 (GlcN)1 (GlcNAc)1 (LIdoA)1 (S)3 <=> (GlcA)2 (GlcN)1 (GlcNAc)1 (S)3. Reaction R07813. No gene is listed for this step.
4) (GlcA)2 (GlcN)1 (GlcNAc)1 (S)3 <=> (GlcA)2 (GlcN)1 (GlcNAc)1 (S)2. G13036 + H2O <=> G13037 + Sulfate (R07814, EC 3.10.1.1). Catalysed by N-sulfoglucosamine sulfohydrolase: 139690354.
5) (GlcA)2 (GlcN)1 (GlcNAc)1 (S)2 <=> (GlcA)2 (GlcNAc)2 (S)2. Acetyl-CoA + G13037 <=> CoA + G13038 (R07815, EC 2.3.1.78). Catalysed by heparan-alpha-glucosaminide N-acetyltransferase: Hgsnat (139689288), 139689310.
6) (GlcA)2 (GlcNAc)2 (S)2 <=> (GlcA)2 (GlcNAc)1 (S)2. G13038 + H2O <=> G13039 + N-Acetyl-D-glucosamine (R07816, EC 3.2.1.50). Catalysed by alpha-N-acetylglucosaminidase: Naglu (139697316).
7) (GlcA)2 (GlcNAc)1 (S)2 <=> (GlcA)2 (GlcNAc)1 (S)1. Reaction R07817. No gene is listed for this step.
8) (GlcA)2 (GlcNAc)1 (S)1 <=> (GlcA)1 (GlcNAc)1 (S)1. G13040 + H2O <=> G09660 + D-Glucuronate (R07818, EC 3.2.1.31). Catalysed by beta-glucuronidase: 139690240, 139692208.
9) (GlcA)1 (GlcNAc)1 (S)1 <=> (GlcA)1 (GlcNAc)1. Reaction R07819. No gene is listed for this step.

[Pyrimidine deoxyribonucleotide biosynthesis, UDP => dTTP (module M00938, partly present)]
1) UDP <=> dUDP. Reaction R02018 (RnrL, RnrS), as in step 7 of module M00053.
2) dUDP <=> dUTP. Reaction R02331 (nmdyn-D7, awd, nmdyn-D6), as in step 8 of module M00053.
3) dUTP <=> dUMP. Reaction R02100. No gene is listed for this step.
4) dUMP <=> dTMP. dUMP + 5,10-Methylenetetrahydrofolate <=> Dihydrofolate + dTMP (R02101, EC 2.1.1.45). Catalysed by thymidylate synthase: Ts (139697831).
5) dTMP <=> dTDP. ATP + dTMP <=> ADP + dTDP (R02094, EC 2.7.4.9). Catalysed by dTMP kinase: 139698777.
6) dTDP <=> dTTP. ATP + dTDP <=> ADP + dTTP (R02093, EC 2.7.4.6). Catalysed by nucleoside-diphosphate kinase: nmdyn-D7, awd, nmdyn-D6.

[Catecholamine biosynthesis, tyrosine => dopamine => noradrenaline => adrenaline (module M00042, partly present)]
1) L-Tyrosine <=> 3,4-Dihydroxy-L-phenylalanine. L-Tyrosine + Oxygen <=> 3,4-Dihydroxy-L-phenylalanine + H2O (R00731, EC 1.14.18.1). Catalysed by tyrosinase: 139693687. Alternatively: Tetrahydrobiopterin + L-Tyrosine + Oxygen <=> 3,4-Dihydroxy-L-phenylalanine + Dihydrobiopterin + H2O (R01815, EC 1.14.16.2). Catalysed by tyrosine 3-monooxygenase: ple (139686692).
2) 3,4-Dihydroxy-L-phenylalanine <=> Dopamine. 3,4-Dihydroxy-L-phenylalanine <=> Dopamine + CO2 (R02080, EC 4.1.1.28). Catalysed by aromatic-L-amino-acid/L-tryptophan decarboxylase: Ddc (139685934), 139686870, 139693760.
3) Dopamine <=> L-Noradrenaline. Dopamine + 2 Ascorbate + Oxygen <=> L-Noradrenaline + 2 Monodehydroascorbate + H2O (R02535, EC 1.14.17.1). Catalysed by dopamine beta-monooxygenase: Tbh (139695460).
4) L-Noradrenaline <=> L-Adrenaline. Reaction R02533. No gene is listed for this step.

[Lipoic acid biosynthesis, plants and bacteria, octanoyl-ACP => dihydrolipoyl-E2/H (module M00881, partly present)]
1) Octanoyl-[acp] <=> [Lipoyl-carrier protein E2]-N6-octanoyl-L-lysine. Octanoyl-[acp] + Lipoyl-carrier protein E2 <=> [Lipoyl-carrier protein E2]-N6-octanoyl-L-lysine + Acyl-carrier protein (R12427, EC 2.3.1.181). Catalysed by lipoyltransferase 1: Lipt1.
2) [Lipoyl-carrier protein E2]-N6-octanoyl-L-lysine <=> Enzyme N6-(dihydrolipoyl)lysine. [Lipoyl-carrier protein E2]-N6-octanoyl-L-lysine + [Fe-S] cluster scaffold protein carrying a [4Fe-4S]2+ cluster + 2 S-Adenosyl-L-methionine + 2 Reduced [2Fe-2S] ferredoxin + 8 H+ <=> Enzyme N6-(dihydrolipoyl)lysine + [Fe-S] cluster scaffold protein + 2 Hydrogen sulfide + 4 Fe2+ + 2 L-Methionine + 2 5'-Deoxyadenosine + 2 Oxidized [2Fe-2S] ferredoxin (R12423, EC 2.8.1.8). Catalysed by lipoyl synthase: Las.
3) From the substrate of step 1: Octanoyl-[acp] <=> [Glycine cleavage system H]-N6-octanoyl-L-lysine. Reaction R12428 (Lipt2), as in step 1 of module M00883.
4) [Glycine cleavage system H]-N6-octanoyl-L-lysine <=> Dihydrolipoylprotein. Reaction R12424 (Las), as in step 2 of module M00883.

[Betaine degradation, bacteria, betaine => pyruvate (module M00975, partly present)]
1) Betaine <=> N,N-Dimethylglycine. Reaction R13016. No gene is listed for this step.
2) N,N-Dimethylglycine <=> Sarcosine. Reaction R01565 (139687969), as in step 2 of module M00974.
3) Sarcosine <=> Glycine. Sarcosine + H2O + Oxygen <=> Glycine + Formaldehyde + Hydrogen peroxide (R00610, EC 1.5.3.1). Catalysed by sarcosine oxidase / L-pipecolate oxidase: 139694233.
4) Glycine <=> L-Serine. Reaction R00945 (Shmt, 139697417), as in step 1 of module M00141.
5) L-Serine <=> Pyruvate. L-Serine <=> Pyruvate + Ammonia (R00220, EC 4.3.1.19). Catalysed by threonine dehydratase: Srr (139685858).

[Inositol phosphate metabolism, Ins(1,3,4,5)P4 => Ins(1,3,4)P3 => myo-inositol (module M00131, partly present)]
1) 1D-myo-Inositol 1,3,4,5-tetrakisphosphate <=> 1D-myo-Inositol 1,3,4-trisphosphate. 1D-myo-Inositol 1,3,4,5-tetrakisphosphate + H2O <=> 1D-myo-Inositol 1,3,4-trisphosphate + Orthophosphate (R03430, EC 3.1.3.56). Catalysed by inositol polyphosphate 5-phosphatase INPP5A: 5PtaseI (139688224); inositol polyphosphate 5-phosphatase INPP5J/K: 139690219.
2) 1D-myo-Inositol 1,3,4-trisphosphate <=> D-myo-Inositol 3,4-bisphosphate. 1D-myo-Inositol 1,3,4-trisphosphate + H2O <=> D-myo-Inositol 3,4-bisphosphate + Orthophosphate (R03427, EC 3.1.3.57). Catalysed by inositol polyphosphate 1-phosphatase: Ipp (139696685).
3) D-myo-Inositol 3,4-bisphosphate <=> 1D-myo-Inositol 3-phosphate. Reaction R04372. No gene is listed for this step.
4) 1D-myo-Inositol 3-phosphate <=> myo-Inositol. 1D-myo-Inositol 3-phosphate + H2O <=> myo-Inositol + Orthophosphate (R01187, EC 3.1.3.25). Catalysed by myo-inositol-1(or 4)-monophosphatase: 139690392.

[Keratan sulfate degradation (module M00079, partly present)]
1) Keratan sulfate <=> (Gal)2 (GlcNAc)2 (S)3. Reaction R07805. No gene is listed for this step.
2) (Gal)2 (GlcNAc)2 (S)3 <=> (Gal)2 (GlcNAc)2 (S)2. Reaction R07806. No gene is listed for this step.
3) (Gal)2 (GlcNAc)2 (S)2 <=> (Gal)1 (GlcNAc)2 (S)2. G01977 + H2O <=> G13073 + D-Galactose (R07807, EC 3.2.1.23). Catalysed by beta-galactosidase: Ect3 (139698593).
4) (Gal)1 (GlcNAc)2 (S)2 <=> (Gal)1 (GlcNAc)2 (S)1. Reaction R07808. No gene is listed for this step.
5) (Gal)1 (GlcNAc)2 (S)1 <=> (Gal)1 (GlcNAc)1 (S)1. G13074 + H2O <=> G01391 + N-Acetyl-D-glucosamine (R07809, EC 3.2.1.52). Catalysed by hexosaminidase: 139692561, 139696308, Hexo1 (139696730).
  Alternative to steps 4-5: (Gal)1 (GlcNAc)2 (S)2 <=> (Gal)1 (GlcNAc)1 (S)1. G13073 + H2O <=> G01391 + N-Acetyl-D-glucosamine 6-sulfate (R07810, EC 3.2.1.52). Catalysed by hexosaminidase: 139692561, 139696308, Hexo1.

[C19-Steroid hormone biosynthesis, pregnenolone => testosterone => dihydrotestosterone (module M00976, partly present)]
1) Pregnenolone <=> 17alpha-Hydroxypregnenolone. Reaction R03783. No gene is listed for this step.
2) 17alpha-Hydroxypregnenolone <=> Dehydroepiandrosterone. Reaction R08517. No gene is listed for this step.
3) Dehydroepiandrosterone <=> Androstenedione. Dehydroepiandrosterone + NAD+ <=> Androstenedione + NADH + H+ (R01837, EC 1.1.1.145, 5.3.3.1). Catalysed by 3beta-hydroxy-Delta5-steroid dehydrogenase / steroid Delta-isomerase: 139690170.
4) Androstenedione <=> Testosterone. Testosterone + NAD+ <=> Androstenedione + NADH + H+ (R01836, EC 1.1.1.239). Catalysed by 17beta-estradiol 17-dehydrogenase / 3alpha(17beta)-hydroxysteroid dehydrogenase (NAD+) / 3-oxoacyl-[acyl-carrier protein] reductase alpha subunit: 139685859.
5) Testosterone <=> Dihydrotestosterone. Dihydrotestosterone + NADP+ <=> Testosterone + NADPH + H+ (R02497, EC 1.3.1.22). Catalysed by 3-oxo-5-alpha-steroid 4-dehydrogenase 3 / polyprenol reductase: 139697648.
